linoleate biosynthesis II (animals) in Diaphorobacter nitroreducens
Subsystem of Diaphorobacter-nitroreducens (paromita98/RECONSTRUCTION-OF-GENOME-SCALE-METABOLIC-MODEL), a genome-scale metabolic model of Diaphorobacter nitroreducens. It holds 33 reactions and 2 genes.

1. Butanoate:CoA ligase (AMP-forming) (rxn00873_c0), EC 6.2.1.3
   ATP + CoA + Butyrate -> PPi + H+ + AMP + Butyryl-CoA  (cytosol)
   Genes: NZ_CP016278_1_2692444_2694141 or NZ_CP016278_1_3506630_3508318
   KEGG R01176; MetaNetX MNXR106852

2. Palmitate:CoA ligase (AMP-forming) (rxn00947_c0), EC 6.2.1.3
   ATP + CoA + Palmitate -> PPi + H+ + AMP + Palmitoyl-CoA  (cytosol)
   Genes: NZ_CP016278_1_2692444_2694141 or NZ_CP016278_1_3506630_3508318
   KEGG R01280; MetaNetX MNXR99153

3. FACOAL140(ISO) (rxn05247_c0), EC 6.2.1.3
   ATP + CoA + fa1 -> PPi + AMP + fa1coa  (cytosol)
   Genes: NZ_CP016278_1_2692444_2694141 or NZ_CP016278_1_3506630_3508318

4. FACOAL150(anteiso) (rxn05248_c0), EC 6.2.1.3
   ATP + CoA + fa4 -> PPi + AMP + fa4coa  (cytosol)
   Genes: NZ_CP016278_1_2692444_2694141 or NZ_CP016278_1_3506630_3508318

5. FACOAL150(ISO) (rxn05249_c0), EC 6.2.1.3
   ATP + CoA + fa3 -> PPi + AMP + fa3coa  (cytosol)
   Genes: NZ_CP016278_1_2692444_2694141 or NZ_CP016278_1_3506630_3508318

6. FACOAL160(ISO) (rxn05250_c0), EC 6.2.1.3
   ATP + CoA + fa6 -> PPi + AMP + fa6coa  (cytosol)
   Genes: NZ_CP016278_1_2692444_2694141 or NZ_CP016278_1_3506630_3508318

7. FACOAL170(anteiso) (rxn05251_c0), EC 6.2.1.3
   ATP + CoA + fa12 -> PPi + AMP + fa12coa  (cytosol)
   Genes: NZ_CP016278_1_2692444_2694141 or NZ_CP016278_1_3506630_3508318

8. FACOAL170(ISO) (rxn05252_c0), EC 6.2.1.3
   ATP + CoA + fa11 -> PPi + AMP + fa11coa  (cytosol)
   Genes: NZ_CP016278_1_2692444_2694141 or NZ_CP016278_1_3506630_3508318

9. acyl-coenzyme A ligase (rxn05736_c0), EC 6.2.1.3
   ATP + CoA + Myristic acid -> PPi + H+ + AMP + Myristoyl-CoA  (cytosol)
   Genes: NZ_CP016278_1_2692444_2694141 or NZ_CP016278_1_3506630_3508318

10. fatty-acid-CoA ligase (decanoate transport via vectoral Co-A coupling) (rxn08448_c0), EC 6.2.1.3
   ATP [cytosol] + CoA [cytosol] + H+ [extracellular space] + Decanoate [extracellular space] -> PPi [cytosol] + 2 H+ [cytosol] + AMP [cytosol] + Decanoyl-CoA [cytosol]
   Genes: NZ_CP016278_1_2692444_2694141 or NZ_CP016278_1_3506630_3508318

11. fatty-acid-CoA ligase (dodecanoate transport via vectoral Co-A coupling) (rxn08449_c0), EC 6.2.1.3
   ATP [cytosol] + CoA [cytosol] + H+ [extracellular space] + ddca [extracellular space] -> PPi [cytosol] + 2 H+ [cytosol] + AMP [cytosol] + Lauroyl-CoA [cytosol]
   Genes: NZ_CP016278_1_2692444_2694141 or NZ_CP016278_1_3506630_3508318

12. fatty-acid-CoA ligase (tetradecanoate transport via vectoral Co-A coupling) (rxn08450_c0), EC 6.2.1.3
   ATP [cytosol] + CoA [cytosol] + H+ [extracellular space] + Myristic acid [extracellular space] -> PPi [cytosol] + 2 H+ [cytosol] + AMP [cytosol] + Myristoyl-CoA [cytosol]
   Genes: NZ_CP016278_1_2692444_2694141 or NZ_CP016278_1_3506630_3508318

13. fatty-acid-CoA ligase (tetradecenoate transport via vectoral Co-A coupling) (rxn08451_c0), EC 6.2.1.3
   ATP [cytosol] + CoA [cytosol] + H+ [extracellular space] + tetradecenoate [extracellular space] -> PPi [cytosol] + H+ [cytosol] + AMP [cytosol] + Tetradecenoyl-CoA [cytosol]
   Genes: NZ_CP016278_1_2692444_2694141 or NZ_CP016278_1_3506630_3508318

14. fatty-acid-CoA ligase (hexadecanoate transport via vectoral Co-A coupling) (rxn08452_c0), EC 6.2.1.3
   ATP [cytosol] + CoA [cytosol] + H+ [extracellular space] + Palmitate [extracellular space] -> PPi [cytosol] + 2 H+ [cytosol] + AMP [cytosol] + Palmitoyl-CoA [cytosol]
   Genes: NZ_CP016278_1_2692444_2694141 or NZ_CP016278_1_3506630_3508318

15. fatty-acid-CoA ligase (hexadecenoate transport via vectoral Co-A coupling) (rxn08453_c0), EC 6.2.1.3
   ATP [cytosol] + CoA [cytosol] + H+ [extracellular space] + hexadecenoate [extracellular space] -> PPi [cytosol] + H+ [cytosol] + AMP [cytosol] + Hexadecenoyl-CoA [cytosol]
   Genes: NZ_CP016278_1_2692444_2694141 or NZ_CP016278_1_3506630_3508318

16. fatty-acid-CoA ligase (octadecanoate transport via vectoral Co-A coupling) (rxn08454_c0), EC 6.2.1.3
   ATP [cytosol] + CoA [cytosol] + H+ [extracellular space] + ocdca [extracellular space] -> PPi [cytosol] + 2 H+ [cytosol] + AMP [cytosol] + strcoa [cytosol]
   Genes: NZ_CP016278_1_2692444_2694141 or NZ_CP016278_1_3506630_3508318

17. fatty-acid-CoA ligase (octadecenoate transport via vectoral Co-A coupling) (rxn08455_c0), EC 6.2.1.3
   ATP [cytosol] + CoA [cytosol] + H+ [extracellular space] + octadecenoate [extracellular space] -> PPi [cytosol] + H+ [cytosol] + AMP [cytosol] + Octadecenoyl-CoA [cytosol]
   Genes: NZ_CP016278_1_2692444_2694141 or NZ_CP016278_1_3506630_3508318

18. fatty-acid-CoA ligase (hexanoate transport via vectoral Co-A coupling) (rxn08456_c0), EC 6.2.1.3
   ATP [cytosol] + CoA [cytosol] + H+ [extracellular space] + Hexanoate [extracellular space] -> PPi [cytosol] + 2 H+ [cytosol] + AMP [cytosol] + Hexanoyl-CoA [cytosol]
   Genes: NZ_CP016278_1_2692444_2694141 or NZ_CP016278_1_3506630_3508318

19. fatty-acid-CoA ligase (octanoate transport via vectoral Co-A coupling) (rxn08457_c0), EC 6.2.1.3
   ATP [cytosol] + CoA [cytosol] + H+ [extracellular space] + octanoate [extracellular space] -> PPi [cytosol] + 2 H+ [cytosol] + AMP [cytosol] + Octanoyl-CoA [cytosol]
   Genes: NZ_CP016278_1_2692444_2694141 or NZ_CP016278_1_3506630_3508318

20. octanoyl-CoA ligase (rxn09444_c0), EC 6.2.1.3
   ATP + CoA + octanoate -> PPi + H+ + AMP + Octanoyl-CoA  (cytosol)
   Genes: NZ_CP016278_1_2692444_2694141 or NZ_CP016278_1_3506630_3508318
   MetaNetX MNXR99205

21. fatty-acid--CoA ligase (octadecynoate) (rxn09447_c0), EC 6.2.1.3
   ATP + CoA + octadecynoate -> PPi + AMP + Octadecynoyl-CoA  (cytosol)
   Genes: NZ_CP016278_1_2692444_2694141 or NZ_CP016278_1_3506630_3508318

22. acyl-coenzyme A ligase (rxn09449_c0), EC 6.2.1.3
   ATP + CoA + ocdca -> PPi + H+ + AMP + strcoa  (cytosol)
   Genes: NZ_CP016278_1_2692444_2694141 or NZ_CP016278_1_3506630_3508318
   MetaNetX MNXR99164

23. acyl-coenzyme A ligase (rxn09452_c0), EC 6.2.1.3
   ATP + CoA + ddca -> PPi + H+ + AMP + Lauroyl-CoA  (cytosol)
   Genes: NZ_CP016278_1_2692444_2694141 or NZ_CP016278_1_3506630_3508318
   MetaNetX MNXR120051

24. fatty-acid--CoA ligase (decanoate), peroxisomal (rxn09453_c0), EC 6.2.1.3
   ATP + CoA + Decanoate -> PPi + H+ + AMP + Decanoyl-CoA  (cytosol)
   Genes: NZ_CP016278_1_2692444_2694141 or NZ_CP016278_1_3506630_3508318
   MetaNetX MNXR118203

25. fatty-acid--CoA ligase (Iso-C16:1) (rxn10019_c0), EC 6.2.1.3
   ATP + CoA + Fatty acid (Iso-C16:1) <-> PPi + H+ + AMP + Iso-C16:1 CoA  (cytosol)
   Genes: NZ_CP016278_1_2692444_2694141 or NZ_CP016278_1_3506630_3508318

26. fatty-acid--CoA ligase (anteiso-C17:1) (rxn10020_c0), EC 6.2.1.3
   ATP + CoA + Fatty acid (Anteiso-C17:1) <-> PPi + H+ + AMP + Anteiso-C17:1 CoA  (cytosol)
   Genes: NZ_CP016278_1_2692444_2694141 or NZ_CP016278_1_3506630_3508318

27. fatty-acid--CoA ligase (Iso-C17:1) (rxn10021_c0), EC 6.2.1.3
   ATP + CoA + Fatty acid (Iso-C17:1) <-> PPi + H+ + AMP + Iso-C17:1 CoA  (cytosol)
   Genes: NZ_CP016278_1_2692444_2694141 or NZ_CP016278_1_3506630_3508318

28. fatty-acid--CoA ligase (Iso-C14:0) (rxn10404_c0), EC 6.2.1.3
   ATP + CoA + fa1 -> PPi + AMP + Iso-C14:0 CoA  (cytosol)
   Genes: NZ_CP016278_1_2692444_2694141 or NZ_CP016278_1_3506630_3508318

29. fatty-acid--CoA ligase (anteiso-C15:0) (rxn10405_c0), EC 6.2.1.3
   ATP + CoA + fa4 -> PPi + AMP + Anteiso-C15:0 CoA  (cytosol)
   Genes: NZ_CP016278_1_2692444_2694141 or NZ_CP016278_1_3506630_3508318

30. fatty-acid--CoA ligase (Iso-C15:0) (rxn10406_c0), EC 6.2.1.3
   ATP + CoA + fa3 -> PPi + AMP + Iso-C15:0 CoA  (cytosol)
   Genes: NZ_CP016278_1_2692444_2694141 or NZ_CP016278_1_3506630_3508318

31. fatty-acid--CoA ligase (Iso-C16:0) (rxn10407_c0), EC 6.2.1.3
   ATP + CoA + fa6 -> PPi + AMP + Iso-C16:0 CoA  (cytosol)
   Genes: NZ_CP016278_1_2692444_2694141 or NZ_CP016278_1_3506630_3508318

32. fatty-acid--CoA ligase (Iso-C17:0) (rxn10409_c0), EC 6.2.1.3
   ATP + CoA + fa11 -> PPi + AMP + Iso-C17:0 CoA  (cytosol)
   Genes: NZ_CP016278_1_2692444_2694141 or NZ_CP016278_1_3506630_3508318

33. acyl coa transferase (c18:1(c9)) (rxn12282_c0), EC 6.2.1.3
   ATP + CoA + Oleate -> PPi + H+ + AMP + cis-octadec-9-enoyl-coa  (cytosol)
   Genes: NZ_CP016278_1_2692444_2694141 or NZ_CP016278_1_3506630_3508318
   MetaNetX MNXR122919

Genes: NZ_CP016278_1_2692444_2694141, NZ_CP016278_1_3506630_3508318